One subsystem of SRR9206254.asm1 (Gibbons-Lab/2021_microbiome_course_data), a genome-scale metabolic model of an organism or community that the file does not name: 12 reactions and 14 genes.
The model file names no subsystems; reactions are grouped by the subsystem or pathway that their identifiers have in BiGG, VMH, KEGG or MetaCyc, so a group may be only a fragment of its pathway.

reaction | equation | compartment | EC | gene rule | PMID
L-arginine transport via ABC system | L-Arginine [extracellular space] + ATP [cytosol] + H2O [cytosol] => ADP [cytosol] + L-Arginine [cytosol] + H+ [cytosol] + Phosphate [cytosol] | several | 3.6.3.21 | k141_132_2 or k141_169_3 or k141_169_4 or k141_275_9 or (k141_132_2 and k141_275_9) or (k141_132_2 and k141_275_9 and k141_400_2) | -
L-asparagine transport via ABC system | L-Asparagine [extracellular space] + ATP [cytosol] + H2O [cytosol] => ADP [cytosol] + L-Asparagine [cytosol] + H+ [cytosol] + Phosphate [cytosol] | several | - | k141_132_2 or k141_169_3 or k141_169_4 or k141_275_9 | -
Glycine transport via ABC system | ATP [cytosol] + Glycine [extracellular space] + H2O [cytosol] => ADP [cytosol] + Glycine [cytosol] + H+ [cytosol] + Phosphate [cytosol] | several | - | k141_132_2 or k141_169_3 or k141_169_4 or k141_275_9 | -
L-lysine transport via ABC system | ATP [cytosol] + H2O [cytosol] + L-Lysine [extracellular space] => ADP [cytosol] + H+ [cytosol] + L-Lysine [cytosol] + Phosphate [cytosol] | several | 3.6.3.21 | k141_132_2 or k141_169_3 or k141_169_4 or k141_275_9 | -
NAabc | ATP [cytosol] + H2O [cytosol] + Sodium [extracellular space] => ADP [cytosol] + H+ [cytosol] + Sodium [cytosol] + Phosphate [cytosol] | several | - | k141_306_5 or k141_461_2 or k141_645_20 | -
NO3abc | ATP [cytosol] + H2O [cytosol] + Nitrate [extracellular space] => ADP [cytosol] + H+ [cytosol] + Nitrate [cytosol] + Phosphate [cytosol] | several | - | k141_911_2 or (k141_431_1 and k141_431_2) | -
PHEabc | ATP [cytosol] + H2O [cytosol] + L-Phenylalanine [extracellular space] => ADP [cytosol] + H+ [cytosol] + L-Phenylalanine [cytosol] + Phosphate [cytosol] | several | - | k141_132_2 or k141_169_3 or k141_169_4 or k141_275_9 | -
Raffinose transport via ABC system (import) | ATP [cytosol] + H2O [cytosol] + Raffinose [extracellular space] => ADP [cytosol] + H+ [cytosol] + Phosphate [cytosol] + Raffinose [cytosol] | several | - | k141_242_2 and k141_579_2 | -
L-serine transport via ABC system | ATP [cytosol] + H2O [cytosol] + L-Serine [extracellular space] => ADP [cytosol] + H+ [cytosol] + Phosphate [cytosol] + L-Serine [cytosol] | several | - | k141_132_2 or k141_169_3 or k141_169_4 or k141_275_9 | -
L-threonine transport via ABC system | ATP [cytosol] + H2O [cytosol] + L-Threonine [extracellular space] => ADP [cytosol] + H+ [cytosol] + Phosphate [cytosol] + L-Threonine [cytosol] | several | - | k141_132_2 or k141_169_3 or k141_169_4 or k141_275_9 or k141_44_13 | -
TRPabc | ATP [cytosol] + H2O [cytosol] + L-Tryptophan [extracellular space] => ADP [cytosol] + H+ [cytosol] + Phosphate [cytosol] + L-Tryptophan [cytosol] | several | - | k141_132_2 or k141_169_3 or k141_169_4 or k141_275_9 | -
TYRabc | ATP [cytosol] + H2O [cytosol] + L-Tyrosine [extracellular space] => ADP [cytosol] + H+ [cytosol] + Phosphate [cytosol] + L-Tyrosine [cytosol] | several | - | k141_132_2 or k141_169_3 or k141_169_4 or k141_275_9 | -

Subsystem: ATP-driven transport